Chlorocyclohexane and chlorobenzene degradation in Arabidopsis thaliana
Subsystem of iRS1597 (opencobra/m_model_collection), a genome-scale metabolic model of Arabidopsis thaliana. It holds 5 reactions and 3 genes.
The model file names no subsystems; reactions are grouped by the subsystem or pathway that their identifiers have in BiGG, VMH, KEGG or MetaCyc, so a group may be only a fragment of its pathway.

1. 2,5-dichloro-2,5-cyclohexadiene-1,4-diol:NAD+ oxidoreductase (R05243_c)
   2,5-Dichloro-2,5-cyclohexadiene-1,4-diol + NAD+ <-> NADH + H+ + 2,5-Dichlorohydroquinone  (cytoplasm)
   Genes: AT1G75280

2. R05397_c
   3,6-Dichloro-cis-1,2-dihydroxycyclohexa-3,5-diene + NAD+ <-> NADH + 3,6-Dichlorocatechol + H+  (cytoplasm)
   Genes: AT1G75280

3. R05511_c
   cis-2-Chloro-4-carboxymethylenebut-2-en-1,4-olide + H2O <-> 2-Chloromaleylacetate + H+  (cytoplasm)
   Genes: AT2G32520

4. 4-carboxymethylenebut-2-en-4-olide lactonohydrolase (R06838_c)
   trans-4-Carboxymethylenebut-2-en-4-olide + H2O <-> 2-Maleylacetate + H+  (cytoplasm)
   Genes: AT2G32520

5. phenol,NADPH:oxygen oxidoreductase (2-hydroxylating) (R06851_c)
   NADPH + p-Benzenediol + H+ + Oxygen <-> Benzene-1,2,4-triol + H2O + NADP+  (cytoplasm)
   Genes: YUC3 [AT1G04610]

Genes: AT1G75280, AT2G32520, YUC3